Transport reactions in Homo sapiens (part 8 of 10)
Subsystem of MDAMB_231 (SysBioChalmers/EnzymeConstrained_humanModels), a genome-scale metabolic model of Homo sapiens. It holds 1830 reactions and 348 genes.

1338. HMR_0664
   TAG-LD pool [cytosol] <-> TAG-LD pool [endoplasmic reticulum]
   Genes: DAGLA or DAGLB
   Evidence: PMID 10856719

1339. HMR_0730
   ceramide pool [cytosol] <-> ceramide pool [endoplasmic reticulum]
   Genes: VAPA or CERT1 or VAPB or CSNK1G2
   Evidence: PMID 10856719

1340. HMR_0768
   glucosylceramide pool [cytosol] -> glucosylceramide pool [endoplasmic reticulum]
   Genes: CERT1
   Evidence: PMID 10856719

1341. Prostaglandin-Endoperoxide Synthase, EC 1.14.99.1
   2 H+ [cytosol] + prostaglandin G1 [cytosol] <-> H2O [endoplasmic reticulum] + prostaglandin H1 [cytosol]
   Genes: PTGS2 or PTGS1

1342. HMR_1672
   7alpha-hydroxycholest-4-en-3-one [cytosol] <-> 7alpha-hydroxycholest-4-en-3-one [endoplasmic reticulum]
   Evidence: PMID 12543708

1343. HMR_1937
   pregnenolone [cytosol] <-> pregnenolone [endoplasmic reticulum]

1344. HMR_4765
   bilirubin [cytosol] <-> bilirubin [endoplasmic reticulum]
   Evidence: PMID 12883891, 12856180, 11023036, 1554704, 18021224, 4553030, 793184, 8725559, 8781017, 12739169

1345. HMR_4856
   glucose-6-phosphate [cytosol] <-> glucose-6-phosphate [endoplasmic reticulum]
   Genes: GPI or SLC37A4
   Evidence: PMID 11879177, 12062448

1346. HMR_4878
   UDP-glucose [cytosol] <-> UDP-glucose [endoplasmic reticulum]
   Evidence: PMID 7050120

1347. HMR_4881
   UDP-N-acetylglucosamine [cytosol] + UMP [endoplasmic reticulum] -> UDP-N-acetylglucosamine [endoplasmic reticulum] + UMP [cytosol]
   Genes: SLC35D2 or SLC35D2-HSD17B3
   Evidence: PMID 12759756, 17466261, 9759482

1348. HMR_4894
   O2 [cytosol] <-> O2 [endoplasmic reticulum]

1349. HMR_4906
   ADP [endoplasmic reticulum] + ATP [cytosol] -> ADP [cytosol] + ATP [endoplasmic reticulum]
   Genes: NME1-NME2 or NME3 or NME4 or NME7 or AK9 or NME6 or NME1 or NME2
   Evidence: PMID 1459, 18406340, 8132483, 14598172

1350. HMR_5027
   glucose [cytosol] <-> glucose [endoplasmic reticulum]
   Genes: SLC2A1
   Evidence: PMID 11780753, 11780754, 11882499, 16314530, 16669350, 9770484

1351. HMR 6385
   UDP-galactose [cytosol] + UMP [endoplasmic reticulum] -> UDP-galactose [endoplasmic reticulum] + UMP [cytosol]
   Genes: SLC35A2
   Evidence: PMID 12759756

1352. HMR_6386
   glucose-6-phosphate [cytosol] + Pi [endoplasmic reticulum] -> glucose-6-phosphate [endoplasmic reticulum] + Pi [cytosol]
   Genes: SLC37A4
   Evidence: PMID 12811562

1353. HMR 6629
   retinol [cytosol] <-> retinol [endoplasmic reticulum]

1354. HMR_7262
   dolichol [cytosol] <-> dolichol [endoplasmic reticulum]

1355. HMR_7272
   dolichyl-phosphate-D-mannose [cytosol] -> dolichyl-phosphate-D-mannose [endoplasmic reticulum]

1356. HMR_7273
   G00006 [cytosol] -> G00006 [endoplasmic reticulum]

1357. HMR_7789
   FADH2 [cytosol] -> FADH2 [endoplasmic reticulum]

1358. HMR 7947
   pregnenolone sulfate [cytosol] <-> pregnenolone sulfate [endoplasmic reticulum]

1359. HMR 7949
   cholesterol-sulfate [cytosol] <-> cholesterol-sulfate [endoplasmic reticulum]

1360. HMR_7963
   estrone-glucuronide [cytosol] <-> estrone-glucuronide [endoplasmic reticulum]

1361. HMR_7966
   androsterone-glucuronide [cytosol] <-> androsterone-glucuronide [endoplasmic reticulum]

1362. HMR_7981
   etiocholan-3alpha-ol-17-one 3-glucuronide [cytosol] <-> etiocholan-3alpha-ol-17-one 3-glucuronide [endoplasmic reticulum]

1363. HMR_7985
   16-glucuronide-estriol [cytosol] <-> 16-glucuronide-estriol [endoplasmic reticulum]

1364. HMR_7989
   5alpha-dihydrotestosterone-glucuronide [cytosol] <-> 5alpha-dihydrotestosterone-glucuronide [endoplasmic reticulum]

1365. HMR_8234
   sphingosine-1-phosphate [cytosol] <-> sphingosine-1-phosphate [endoplasmic reticulum]

1366. HMR_8239
   sphinganine-1-phosphate [cytosol] <-> sphinganine-1-phosphate [endoplasmic reticulum]

1367. HMR_8350
   D-glucurono-6,3-lactone [cytosol] <-> D-glucurono-6,3-lactone [endoplasmic reticulum]

1368. HMR_8851
   testosterone glucuronide [cytosol] <-> testosterone glucuronide [endoplasmic reticulum]

1369. HMR_8855
   thromboxane A2 [cytosol] <-> thromboxane A2 [endoplasmic reticulum]

1370. HMR_8915
   leukotriene B4 [cytosol] <-> leukotriene B4 [endoplasmic reticulum]

1371. HMR 9177
   etiocholanolone [cytosol] <-> etiocholanolone [endoplasmic reticulum]

1372. HMR_9732
   glycophosphatidylinositol-(GPI)-anchored-protein-precursor [endoplasmic reticulum] <-> glycophosphatidylinositol-(GPI)-anchored-protein-precursor [cytosol]

1373. HMR_9731
   glycophosphatidylinositol-(GPI)-anchored-protein-precursor [cytosol] <-> glycophosphatidylinositol-(GPI)-anchored-protein-precursor [extracellular]

1374. Glucuronidated Compound Transport
   5alpha-dihydrotestosterone-glucuronide [cytosol] + ATP [cytosol] + H2O [cytosol] -> 5alpha-dihydrotestosterone-glucuronide [extracellular] + ADP [cytosol] + H+ [cytosol] + Pi [cytosol]
   Genes: ABCC1

1375. 5-Hydroxy-L-Tryptophan Secretion via Secretory Vesicle (ATP Driven), EC 1.13.11.52
   5-hydroxy-L-tryptophan [cytosol] + ATP [cytosol] + H2O [cytosol] -> 5-hydroxy-L-tryptophan [extracellular] + ADP [cytosol] + H+ [cytosol] + Pi [cytosol]
   Genes: SLC18A2
   Evidence: PMID 12827358, 15383652

1376. Acetyl Coenzyme A Transport
   acetyl-CoA [cytosol] <-> acetyl-CoA [endoplasmic reticulum]
   Genes: SLC33A1

1377. Adrenaline Secretion via Secretory Vesicle (ATP Driven)
   adrenaline [cytosol] + ATP [cytosol] + H2O [cytosol] -> ADP [cytosol] + adrenaline [extracellular] + H+ [cytosol] + Pi [cytosol]
   Genes: SLC18A2
   Evidence: PMID 12827358, 15383652

1378. Glucuronidated Compound Transport, EC 2.6.1.44
   ATP [cytosol] + etiocholan-3alpha-ol-17-one 3-glucuronide [cytosol] + H2O [cytosol] -> ADP [cytosol] + etiocholan-3alpha-ol-17-one 3-glucuronide [extracellular] + H+ [cytosol] + Pi [cytosol]
   Genes: ABCC1

1379. Glucuronidated Compound Transport, EC 3.2.1.1
   androsterone-glucuronide [cytosol] + ATP [cytosol] + H2O [cytosol] -> ADP [cytosol] + androsterone-glucuronide [extracellular] + H+ [cytosol] + Pi [cytosol]
   Genes: ABCC1

1380. V-Type ATPase, H+ Transporting, Lysosomal, EC 3.6.3.14
   ATP [cytosol] + H2O [cytosol] -> ADP [cytosol] + H+ [lysosome] + Pi [cytosol]
   Genes: ((ATP6V0A4 and ATP6V0E1 and ATP6V0B and ATP6V0D2 and ATP6V0C) or (ATP6V0E1 and ATP6V0B and ATP6V0D2 and ATP6V0A2 and ATP6V0C) or (ATP6V0A4 and ATP6V0E1 and ATP6V0B and ATP6V0D1 and ATP6V0C) or (ATP6V0A1 and ATP6V0E1 and ATP6V0B and ATP6V0D2 and ATP6V0C) or (ATP6V0A1 and ATP6V0E1 and ATP6V0B and ATP6V0D1 and ATP6V0C) or (TCIRG1 and ATP6V0E1 and ATP6V0B and ATP6V0D1 and ATP6V0C) or (ATP6V0E1 and ATP6V0B and ATP6V0D1 and ATP6V0A2 and ATP6V0C) or (TCIRG1 and ATP6V0E1 and ATP6V0B and ATP6V0D2 and ATP6V0C)) and ((ATP6V1H and ATP6V1D and ATP6V1A and ATP6V1F and ATP6V1E1 and ATP6V1G1 and ATP6V1B2 and ATP6V1C1) or (ATP6V1H and ATP6V1D and ATP6V1A and ATP6V1F and ATP6V1G1 and ATP6V1B2 and ATP6V1C1 and ATP6V1E2))
   Evidence: PMID 10224039, 12628346

1381. Bilirubin Beta-Diglucuronide Transport Mdr
   ATP [cytosol] + bilirubin-bisglucuronoside [cytosol] + H2O [cytosol] -> ADP [cytosol] + bilirubin-bisglucuronoside [extracellular] + H+ [cytosol] + Pi [cytosol]
   Genes: ABCC1 or ABCC3

1382. Glucuronidated Compound Transport
   bilirubin-bisglucuronoside [cytosol] <-> bilirubin-bisglucuronoside [endoplasmic reticulum]

1383. HMR_1895
   ATP [endoplasmic reticulum] + bilirubin-bisglucuronoside [endoplasmic reticulum] + H2O [endoplasmic reticulum] -> ADP [endoplasmic reticulum] + bilirubin-bisglucuronoside [extracellular] + Pi [endoplasmic reticulum]
   Genes: ABCC1
   Evidence: PMID 16983557, 16847695

1384. ATP-Binding Cassette (ABC) Tcdb:3.A.1.208.9, EC 1.14.13.70
   ATP [endoplasmic reticulum] + bilirubin-bisglucuronoside [endoplasmic reticulum] + H2O [endoplasmic reticulum] -> ADP [endoplasmic reticulum] + bilirubin-bisglucuronoside [extracellular] + H+ [endoplasmic reticulum] + Pi [endoplasmic reticulum]
   Genes: ABCC3
   Evidence: PMID 16847695, 16983557

1385. Biotin Transport via Sodium Symport
   ATP [cytosol] + biotin [extracellular] + H2O [cytosol] + Na+ [extracellular] -> ADP [cytosol] + biotin [cytosol] + H+ [cytosol] + Na+ [cytosol] + Pi [cytosol]
   Genes: SLC5A6
   Evidence: PMID 10329687, 10334869, 12646417, 15561972, 9516450

1386. Bile Acid Intracellular Transport, EC 1.14.19.1
   glycochenodeoxycholate [extracellular] <-> glycochenodeoxycholate [cytosol]

1387. Glucuronidated Compound Transport, EC 2.7.7.14
   16-glucuronide-estriol [cytosol] + ATP [cytosol] + H2O [cytosol] -> 16-glucuronide-estriol [extracellular] + ADP [cytosol] + H+ [cytosol] + Pi [cytosol]
   Genes: ABCC1

1388. ABC Transporter
   ATP [cytosol] + estrone-glucuronide [cytosol] + H2O [cytosol] -> ADP [cytosol] + estrone-glucuronide [extracellular] + H+ [cytosol] + Pi [cytosol]
   Genes: ABCC3
   Evidence: PMID 11850532, 9738950, 9813153

1389. Histamine Secretion via Secretory Vesicle (ATP Driven), EC 2.7.1.1
   ATP [cytosol] + H2O [cytosol] + histamine [cytosol] -> ADP [cytosol] + H+ [cytosol] + histamine [extracellular] + Pi [cytosol]
   Genes: SLC18A2
   Evidence: PMID 12827358, 15383652

1390. Transport of Lipoate  via Sodium Symport
   ATP [cytosol] + H2O [cytosol] + lipoic acid [extracellular] + Na+ [extracellular] -> ADP [cytosol] + H+ [cytosol] + lipoic acid [cytosol] + Na+ [cytosol] + Pi [cytosol]
   Genes: SLC5A6
   Evidence: PMID 10329687, 10334869, 12646417, 15561972, 9516450

1391. Na+/K+ Exchanging ATPase, EC 3.6.3.9
   ATP [cytosol] + H2O [cytosol] + K+ [extracellular] + Na+ [cytosol] -> ADP [cytosol] + H+ [cytosol] + K+ [cytosol] + Na+ [extracellular] + Pi [cytosol]
   Genes: (ATP1B1 and ATP1A1) or (ATP1B3 and ATP1A1)
   Evidence: PMID 10456317, 8833915, 9159180

1392. Sodium Transport (Uniport)
   Na+ [extracellular] <-> Na+ [cytosol]
   Genes: SLC5A3
   Evidence: PMID 10893432, 11024018, 11034615, 12679487, 12748858, 1372904, 15546855, 2490366, 7537337, 7789985, 8063771, 8559252, 8806637, 9341168

1393. Sodium/Ammonium Proton Antiporter
   Na+ [cytosol] + NH4+ [extracellular] <-> Na+ [extracellular] + NH4+ [cytosol]
   Genes: SLC9A1
   Evidence: PMID 10444453, 12845533, 2536298, 2581505, 7631746, 8199403, 8595899

1394. Phosphatidylcholine Flippase, EC 3.6.3.1
   ATP [cytosol] + H2O [cytosol] + PC-LD pool [mitochondria] -> ADP [cytosol] + H+ [cytosol] + PC-LD pool [cytosol] + Pi [cytosol]
   Genes: ATP10A
   Evidence: PMID 10856717, 11353404

1395. HMR_0476
   ATP [cytosol] + H2O [cytosol] + PC-LD pool [cytosol] -> ADP [cytosol] + PC-LD pool [extracellular] + Pi [cytosol]
   Genes: ABCA1
   Evidence: PMID 16858612

1396. HMR_0734
   PC-LD pool [cytosol] <-> PC-LD pool [Golgi apparatus]

1397. Phosphatidylcholine Transporter
   ATP [cytosol] + H2O [cytosol] + PC-LD pool [cytosol] -> ADP [cytosol] + H+ [cytosol] + PC-LD pool [extracellular] + Pi [cytosol]
   Genes: ABCA1
   Evidence: PMID 11826283, 7912658

1398. Phosphatidylethanolamine Flippase, EC 3.6.3.1
   ATP [cytosol] + H2O [cytosol] + PE-LD pool [extracellular] -> ADP [cytosol] + H+ [cytosol] + PE-LD pool [cytosol] + Pi [cytosol]
   Genes: ATP8A1 or ATP10A
   Evidence: PMID 10198212, 10856717, 11353404

1399. Phosphatidylethanolamine Flippase, EC 3.6.3.1
   ATP [cytosol] + H2O [cytosol] + PE-LD pool [cytosol] -> ADP [cytosol] + H+ [cytosol] + PE-LD pool [mitochondria] + Pi [cytosol]
   Genes: ATP8A1 or ATP10A
   Evidence: PMID 10198212, 10856717, 11353404

1400. Phosphate Transport, Endoplasmic Reticulum
   Pi [endoplasmic reticulum] <-> Pi [cytosol]
   Genes: SLC37A4
   Evidence: PMID 11879177

1401. Pantothenate Sodium Symporter Ii
   ATP [cytosol] + H2O [cytosol] + Na+ [extracellular] + pantothenate [extracellular] -> ADP [cytosol] + H+ [cytosol] + Na+ [cytosol] + pantothenate [cytosol] + Pi [cytosol]
   Genes: SLC5A6
   Evidence: PMID 10329687, 10334869, 12646417, 15561972, 9516450

1402. Transport of Pristanal, Peroxisomal
   2(S)-pristanal [peroxisome] <-> 2(S)-pristanal [cytosol]

1403. Rtotal2 Transport, EC 1.7.14.1
   R Total 2 Position [extracellular] <-> R Total 2 Position [cytosol]
   Evidence: PMID 14598172

1404. Rtotal Transport
   R Total [extracellular] <-> R Total [cytosol]
   Evidence: PMID 14598172

1405. Ser/Thr Transport (from Golgi to Lysosome)
   Protein-Linked Serine Or Threonine Residue (O-Glycosylation Site) [Golgi apparatus] <-> Protein-Linked Serine Or Threonine Residue (O-Glycosylation Site) [lysosome]
   Evidence: PMID 10811962, 11161786

1406. Thiamine Diphosphate Transport in via Anion Antiport, Mitochondria
   2 H2O [mitochondria] + thiamin-PP [cytosol] -> 2 H2O [cytosol] + thiamin-PP [mitochondria]
   Evidence: PMID 12014993

1407. Thiamine Triphosphate Transport in via Anion Antiport
   3 H2O [extracellular] + thiamin-PPP [cytosol] -> 3 H2O [cytosol] + thiamin-PPP [extracellular]
   Genes: SLC19A1
   Evidence: PMID 10542220, 14770311

1408. Glucuronidated Compound Transport, EC 1.8.1.9
   ATP [cytosol] + H2O [cytosol] + testosterone glucuronide [cytosol] -> ADP [cytosol] + H+ [cytosol] + Pi [cytosol] + testosterone glucuronide [extracellular]
   Genes: ABCC1

1409. 24 Trihydroxy Cholesterol Transport, EC 6.2.1.7
   cholest-5-ene-3beta,7alpha,24(S)-triol [cytosol] <-> cholest-5-ene-3beta,7alpha,24(S)-triol [extracellular]

1410. ATP-Binding Cassette (ABC) Tcdb:3.A.1.208.15, EC 2.3.1.86
   ATP [cytosol] + glutathionyl-leukotriene C4 [cytosol] + H2O [cytosol] -> ADP [cytosol] + glutathionyl-leukotriene C4 [extracellular] + H+ [cytosol] + Pi [cytosol]
   Genes: ABCC5
   Evidence: PMID 16858612

1411. ATP-Binding Cassette (ABC) Tcdb:3.A.1.208.15, EC 2.3.1.86
   ATP [cytosol] + H2O [cytosol] + S-glutathionyl-2-4-dinitrobenzene [cytosol] -> ADP [cytosol] + H+ [cytosol] + Pi [cytosol] + S-glutathionyl-2-4-dinitrobenzene [extracellular]
   Genes: ABCC5
   Evidence: PMID 16858612

1412. ATP-Binding Cassette (ABC) Tcdb:3.A.1.208.15, EC 2.3.1.86
   ATP [cytosol] + H2O [cytosol] + S-glutathionyl-ethacrynic acid [cytosol] -> ADP [cytosol] + H+ [cytosol] + Pi [cytosol] + S-glutathionyl-ethacrynic acid [extracellular]
   Genes: ABCC5
   Evidence: PMID 16858612

1413. ATP-Binding Cassette (ABC) Tcdb:3.A.1.208.7, EC 2.3.1.86
   ATP [cytosol] + H2O [cytosol] + urate [cytosol] -> ADP [cytosol] + H+ [cytosol] + Pi [cytosol] + urate [extracellular]
   Genes: ABCC4
   Evidence: PMID 16586096

1414. ATP-Binding Cassette (ABC) Tcdb:3.A.1.203.3
   ATP [cytosol] + H2O [cytosol] + propanoyl-CoA [cytosol] -> ADP [cytosol] + H+ [cytosol] + Pi [cytosol] + propanoyl-CoA [peroxisome]
   Genes: ABCD1
   Evidence: PMID 18619829

1415. ATP-Binding Cassette (ABC) Tcdb:3.A.1.203.3
   ATP [cytosol] + choloyl-CoA [cytosol] + H2O [cytosol] -> ADP [cytosol] + choloyl-CoA [peroxisome] + H+ [cytosol] + Pi [cytosol]
   Genes: ABCD1
   Evidence: PMID 18619829

1416. ATP-Binding Cassette (ABC) Tcdb:3.A.1.203.1
   3alpha,7alpha,12alpha-trihydroxy-5beta-cholestanate [cytosol] + ATP [cytosol] + H2O [cytosol] -> 3alpha,7alpha,12alpha-trihydroxy-5beta-cholestanate [peroxisome] + ADP [cytosol] + H+ [cytosol] + Pi [cytosol]
   Genes: ABCD3
   Evidence: PMID 17173541

1417. ATP-Binding Cassette (ABC) Tcdb:3.A.1.203.1
   3alpha,7alpha-dihydroxy-5beta-cholestanate [cytosol] + ATP [cytosol] + H2O [cytosol] -> 3alpha,7alpha-dihydroxy-5beta-cholestanate [peroxisome] + ADP [cytosol] + H+ [cytosol] + Pi [cytosol]
   Genes: ABCD3
   Evidence: PMID 17173541

1418. Phosphate Transport In/Out via Na+ Symporter
   1.5 Na+ [extracellular] + Pi [extracellular] <-> 1.5 Na+ [cytosol] + Pi [cytosol]
   Genes: SLC20A1 or SLC20A2
   Evidence: PMID 12759754

1419. Transport of Acetylcarnitine from Peroxisomes to Cytosol
   O-acetylcarnitine [peroxisome] <-> O-acetylcarnitine [cytosol]
   Genes: SLC25A20

1420. O-Acetylcarnintine Transport into Mitochondria via Diffusion, EC 3.1.3.2
   O-acetylcarnitine [cytosol] <-> O-acetylcarnitine [mitochondria]
   Genes: SLC25A20
   Evidence: PMID 14598172, 977593

1421. Transport of O-Acetylcarnitine
   Na+ [cytosol] + O-acetylcarnitine [cytosol] <-> Na+ [extracellular] + O-acetylcarnitine [extracellular]
   Genes: SLC22A5

1422. Transport of Dimethylnonanoylcarnitine from Peroxisomes to Cytosol
   4,8-dimethylnonanoylcarnitine [peroxisome] <-> 4,8-dimethylnonanoylcarnitine [cytosol]
   Genes: SLC25A20

1423. Transport of Pristanoylcoa from Cytosol to Peroxisomes.
   ATP [cytosol] + H2O [cytosol] + Pristanoyl Coenzyme A [cytosol] -> ADP [cytosol] + H+ [cytosol] + Pi [cytosol] + Pristanoyl Coenzyme A [peroxisome]
   Genes: ABCD3
   Evidence: PMID 11356164

1424. Transport of Phytanoylcoa from Cytosol to Peroxisomes.
   ATP [cytosol] + H2O [cytosol] + phytanoyl-CoA [cytosol] -> ADP [cytosol] + H+ [cytosol] + phytanoyl-CoA [peroxisome] + Pi [cytosol]
   Genes: ABCD3
   Evidence: PMID 11356164

1425. Transport of Stearoyl Coenzyme A from Cytosol to Peroxisomes
   ATP [cytosol] + H2O [cytosol] + stearoyl-CoA [cytosol] -> ADP [cytosol] + H+ [cytosol] + Pi [cytosol] + stearoyl-CoA [peroxisome]
   Genes: ABCD1

1426. Transport of Stearidonylcoa into Peroxisomes.
   (6Z,9Z,12Z,15Z)-octadecatetraenoyl-CoA [cytosol] + ATP [cytosol] + H2O [cytosol] -> ADP [cytosol] + H+ [cytosol] + Pi [cytosol] + (6Z,9Z,12Z,15Z)-octadecatetraenoyl-CoA [peroxisome]
   Genes: ABCD1

1427. Transport of L-Ascorbate by Svct1 Or Svct2 Transporter
   ascorbate [extracellular] + ATP [cytosol] + H2O [cytosol] + 2 Na+ [extracellular] -> ADP [cytosol] + ascorbate [cytosol] + H+ [cytosol] + 2 Na+ [cytosol] + Pi [cytosol]
   Genes: SLC23A2
   Evidence: PMID 18094143, 11396616, 17222174

1428. Transport of Beta Alanine by Pat1 in Renal And Intestinal Cells
   beta-alanine [extracellular] + H+ [extracellular] -> beta-alanine [cytosol] + H+ [cytosol]
   Genes: SLC36A1
   Evidence: PMID 17123464, 18400692, 15345686, 18195088

1429. Transport of L-Histidine by Hpt3 Or Hpt4 Peptide Transporters
   H+ [lysosome] + histidine [lysosome] -> H+ [cytosol] + histidine [cytosol]
   Genes: SLC15A3 or SLC15A4
   Evidence: PMID 16289537, 12905028, 17681807

1430. Transport of Taurine by Pat1
   H+ [extracellular] + taurine [extracellular] -> H+ [cytosol] + taurine [cytosol]
   Genes: SLC36A1
   Evidence: PMID 19074966, 18195088, 18400692, 15345686, 17123464

1431. Efflux of Alpha-Tocopherol into the Lyphatics in Chylomicrons
   alpha-tocopherol [cytosol] + ATP [cytosol] + H2O [cytosol] -> ADP [cytosol] + alpha-tocopherol [extracellular] + H+ [cytosol] + Pi [cytosol]
   Genes: ABCA1
   Evidence: PMID 15213020, 17320165

1432. Biotin Transport via Sodium Symport
   ATP [cytosol] + biotin [extracellular] + H2O [cytosol] + 2 Na+ [extracellular] -> ADP [cytosol] + biotin [cytosol] + H+ [cytosol] + 2 Na+ [cytosol] + Pi [cytosol]
   Genes: SLC5A6

1433. Acid Phosphatase (FMN), Extracellular
   H2O + FMN -> Pi + riboflavin  (extracellular)
   Genes: ACP1

1434. HMR_6505
   riboflavin [cytosol] <-> riboflavin [extracellular]

1435. Transport of Farnesyl Diphosphate into the Endoplasmic Reticulum
   farnesyl-PP [cytosol] <-> farnesyl-PP [endoplasmic reticulum]

1436. Pantothenate Sodium Symporter Ii
   ATP [cytosol] + H2O [cytosol] + 2 Na+ [extracellular] + pantothenate [extracellular] -> ADP [cytosol] + H+ [cytosol] + 2 Na+ [cytosol] + pantothenate [cytosol] + Pi [cytosol]
   Genes: SLC5A6

1437. Uptake of Rtotal2
   ATP [cytosol] + CoA [cytosol] + R Total 2 Position [extracellular] -> AMP [cytosol] + PPi [cytosol] + R Total 2 Coenzyme A [cytosol]
   Genes: SLC27A4
   Evidence: PMID 10518211, 20086080, 12856180

1438. Uptake of Rtotal3
   ATP [cytosol] + CoA [cytosol] + R Total 3 Position [extracellular] -> AMP [cytosol] + PPi [cytosol] + R Total 3 Coenzyme A [cytosol]
   Genes: SLC27A4
   Evidence: PMID 10518211, 20086080, 12856180

1439. Uptake of Rtotal
   ATP [cytosol] + CoA [cytosol] + R Total [extracellular] -> AMP [cytosol] + PPi [cytosol] + R Total Coenzyme A [cytosol]
   Genes: SLC27A4
   Evidence: PMID 10518211, 20086080, 12856180

1440. Transport of Ubiquinone into Mitochondria
   ubiquinone [cytosol] <-> ubiquinone [mitochondria]

1441. Transport of S-Adenosyl-L-Homocysteine
   SAH [extracellular] <-> SAH [cytosol]

1442. Transport of Carnosine
   carnosine [extracellular] <-> carnosine [cytosol]

1443. Phosphatidylglycerol Transport by ABCa3
   ATP [cytosol] + H2O [cytosol] + PG-CL pool [cytosol] -> ADP [cytosol] + H+ [cytosol] + Pi [cytosol] + PG-CL pool [extracellular]
   Genes: ABCA3

1444. Heme Transport by ABCg2
   ATP [cytosol] + H2O [cytosol] + heme [cytosol] -> ADP [cytosol] + H+ [cytosol] + heme [extracellular] + Pi [cytosol]
   Genes: ABCG2

1445. CAMP Transport (ATP-Dependent)
   ATP [cytosol] + cAMP [cytosol] + H2O [cytosol] -> ADP [cytosol] + cAMP [extracellular] + H+ [cytosol] + Pi [cytosol]
   Genes: ABCC5 or ABCC4
   Evidence: PMID 11447229, 12637526, 12835412, 14507663, 15631998

1446. CGMP Transport (ATP-Dependent)
   ATP [cytosol] + cGMP [cytosol] + H2O [cytosol] -> ADP [cytosol] + cGMP [extracellular] + H+ [cytosol] + Pi [cytosol]
   Genes: ABCC5 or ABCC4
   Evidence: PMID 11447229, 12637526, 12835412, 14507663, 15631998

1447. Secretion of Riboflavin
   ATP [cytosol] + H2O [cytosol] + riboflavin [cytosol] -> ADP [cytosol] + H+ [cytosol] + Pi [cytosol] + riboflavin [extracellular]
   Genes: SLC52A2
   Evidence: PMID 21854757, 20463145

1448. Transport of O-Propanoylcarnitine
   Na+ [cytosol] + O-propanoylcarnitine [cytosol] -> Na+ [extracellular] + O-propanoylcarnitine [extracellular]
   Genes: SLC22A5

1449. Transport of 6Z,9Z-Octadecadienoylcarnitine
   (6Z,9Z)-octadecadienoylcarnitine [cytosol] + Na+ [cytosol] -> Na+ [extracellular] + (6Z,9Z)-octadecadienoylcarnitine [extracellular]
   Genes: SLC22A5

1450. Transport of L-Oleoylcarnitine
   Na+ [cytosol] + octadecenoylcarnitine(5) [cytosol] -> Na+ [extracellular] + octadecenoylcarnitine(5) [extracellular]
   Genes: SLC22A5

1451. Transport of O-Octadecanoyl-R-Carnitine
   Na+ [cytosol] + stearoylcarnitine [cytosol] -> Na+ [extracellular] + stearoylcarnitine [extracellular]
   Genes: SLC22A5

1452. Transport of L-Palmitoylcarnitine
   L-palmitoylcarnitine [cytosol] + Na+ [cytosol] -> Na+ [extracellular] + L-palmitoylcarnitine [extracellular]
   Genes: SLC22A5

1453. Transport of Palmitoleoyl-Carnitine
   Na+ [cytosol] + palmitoleoyl-carnitine [cytosol] -> Na+ [extracellular] + palmitoleoyl-carnitine [extracellular]
   Genes: SLC22A5

1454. Transport of Hippurate (Benzoylglycine), Extracellular
   hippurate [cytosol] <-> hippurate [extracellular]

1455. Transport of N-Acetylmethionine, Extracellular, EC 3.1.4.2
   Na+ [cytosol] + N-acetylmethionine [cytosol] <-> Na+ [extracellular] + N-acetylmethionine [extracellular]
   Genes: SLC13A3
   Evidence: PMID 15337171, 21554324

1456. Transport of Lithocholate, Active Transport, EC 6.3.2.11
   ATP [cytosol] + H2O [cytosol] + lithocholate [cytosol] -> ADP [cytosol] + H+ [cytosol] + lithocholate [extracellular] + Pi [cytosol]
   Genes: ABCC3
   Evidence: PMID 19498215

1457. Transport of Deoxycholate
   3alpha,12alpha-dihydroxy-5beta-cholanate [cytosol] + ATP [cytosol] + H2O [cytosol] -> ADP [cytosol] + H+ [cytosol] + Pi [cytosol] + 3alpha,12alpha-dihydroxy-5beta-cholanate [extracellular]
   Genes: ABCC3

1458. Transport of 13(S)-HPODE, Diffusion
   13(S)-HPODE [cytosol] <-> 13(S)-HPODE [extracellular]

1459. Transport of Taurodeoxycholate
   ATP [cytosol] + H2O [cytosol] + taurodeoxycholate [cytosol] -> ADP [cytosol] + H+ [cytosol] + Pi [cytosol] + taurodeoxycholate [extracellular]
   Genes: ABCC3

1460. Transport of 5Beta-Cholestane-3Alpha, 7Alpha, 12Alpha, 24S, 25-Pentol, Active Transport
   ATP [cytosol] + H2O [cytosol] + 5beta-cholestane-3alpha,7alpha,12alpha,24s,25-pentol [cytosol] -> ADP [cytosol] + H+ [cytosol] + Pi [cytosol] + 5beta-cholestane-3alpha,7alpha,12alpha,24s,25-pentol [extracellular]
   Genes: ABCC3

1461. Transport of Homogentisate
   homogentisate [cytosol] <-> homogentisate [extracellular]

1462. Transport of (R)-Mevalonate
   (R)-mevalonate [cytosol] <-> (R)-mevalonate [extracellular]
   Evidence: PMID 3643925

1463. Transport of Erythro-5-Hydroxy-L-Lysinium, Diffusion
   L-hydroxylysine [cytosol] <-> L-hydroxylysine [extracellular]

1464. Transport of Urocanate
   urocanate [cytosol] <-> urocanate [extracellular]

1465. Transport of Trehalose, Reversible
   trehalose [extracellular] <-> trehalose [cytosol]
   Evidence: PMID 12065209

1466. Transport of 1-Gamma-Linolenoyl-Cholesterol, Cholesterol-Ester (18:3, Delta 6, 9, 12)
   1-Gamma-Linolenoyl-Cholesterol, Cholesterol-Ester (18:3, Delta 6, 9, 12) [extracellular] <-> 1-Gamma-Linolenoyl-Cholesterol, Cholesterol-Ester (18:3, Delta 6, 9, 12) [cytosol]

1467. Intracellular Transport of 1-Gamma-Linolenoyl-Cholesterol, Cholesterol-Ester (18:3, Delta 6, 9, 12)
   1-Gamma-Linolenoyl-Cholesterol, Cholesterol-Ester (18:3, Delta 6, 9, 12) [cytosol] <-> 1-Gamma-Linolenoyl-Cholesterol, Cholesterol-Ester (18:3, Delta 6, 9, 12) [lysosome]

1468. Transport of 1-Gamma-Linolenoyl-Cholesterol, Cholesterol-Ester (18:2, Delta 9, 12)
   1-Linoleoyl-Cholesterol, Cholesterol-Ester (18:2, Delta 9, 12) [extracellular] <-> 1-Linoleoyl-Cholesterol, Cholesterol-Ester (18:2, Delta 9, 12) [cytosol]

1469. Intracellular Transport of 1-Linoleoyl-Cholesterol, Cholesterol-Ester (18:2, Delta 9, 12)
   1-Linoleoyl-Cholesterol, Cholesterol-Ester (18:2, Delta 9, 12) [cytosol] <-> 1-Linoleoyl-Cholesterol, Cholesterol-Ester (18:2, Delta 9, 12) [lysosome]

1470. Transport of 1-Vaccenoyl-Cholesterol, Cholesterol-Ester (18:1, Delta 11)
   1-Vaccenoyl-Cholesterol, Cholesterol-Ester (18:1, Delta 11) [extracellular] <-> 1-Vaccenoyl-Cholesterol, Cholesterol-Ester (18:1, Delta 11) [cytosol]

1471. Intracellular Transport of 1-Vaccenoyl-Cholesterol, Cholesterol-Ester (18:1, Delta 11)
   1-Vaccenoyl-Cholesterol, Cholesterol-Ester (18:1, Delta 11) [cytosol] <-> 1-Vaccenoyl-Cholesterol, Cholesterol-Ester (18:1, Delta 11) [lysosome]

1472. Transport of 1-Timnodnoyl-Cholesterol, Cholesterol-Ester (20:5, Delta 5, 8, 11, 14, 17)
   1-Timnodnoyl-Cholesterol, Cholesterol-Ester (20:5, Delta 5,8,11,14,17) [extracellular] <-> 1-Timnodnoyl-Cholesterol, Cholesterol-Ester (20:5, Delta 5,8,11,14,17) [cytosol]

1473. Intracellular Transport of 1-Timnodnoyl-Cholesterol, Cholesterol-Ester (20:5, Delta 5, 8, 11, 14, 17)
   1-Timnodnoyl-Cholesterol, Cholesterol-Ester (20:5, Delta 5,8,11,14,17) [cytosol] <-> 1-Timnodnoyl-Cholesterol, Cholesterol-Ester (20:5, Delta 5,8,11,14,17) [lysosome]

1474. Transport of Cholesteryl Arachidonate, Cholesterol-Ester (20:4, Delta 5, 8, 11, 14)
   Cholesteryl Arachidonate, Cholesterol-Ester (20:4, Delta 5,8,11,14) [extracellular] <-> Cholesteryl Arachidonate, Cholesterol-Ester (20:4, Delta 5,8,11,14) [cytosol]

1475. Intracellular Transport of Cholesteryl Arachidonate, Cholesterol-Ester (20:4, Delta 5, 8, 11, 14)
   Cholesteryl Arachidonate, Cholesterol-Ester (20:4, Delta 5,8,11,14) [cytosol] <-> Cholesteryl Arachidonate, Cholesterol-Ester (20:4, Delta 5,8,11,14) [lysosome]

1476. Transport of Cholesteryl Docosahexanoate, Cholesterol-Ester (22:6, Delta 4, 7, 10, 13, 16, 19)
   Cholesteryl Docosahexanoate, Cholesterol-Ester (22:6, Delta 4,7,10,13,16,19) [extracellular] <-> Cholesteryl Docosahexanoate, Cholesterol-Ester (22:6, Delta 4,7,10,13,16,19) [cytosol]

1477. Intracellular Transport of Cholesteryl Docosahexanoate, Cholesterol-Ester (22:6, Delta 4, 7, 10, 13, 16, 19)
   Cholesteryl Docosahexanoate, Cholesterol-Ester (22:6, Delta 4,7,10,13,16,19) [cytosol] <-> Cholesteryl Docosahexanoate, Cholesterol-Ester (22:6, Delta 4,7,10,13,16,19) [lysosome]

1478. Transport of Phosphorylase-Limit Dextrin
   glycogenin G4G4 [cytosol] <-> glycogenin G4G4 [extracellular]

1479. Transport of 3Alpha, 7Alpha-Dihydroxy-5Beta-Cholestanate, Active Transport
   3alpha,7alpha-dihydroxy-5beta-cholestanate [cytosol] + ATP [cytosol] + H2O [cytosol] -> ADP [cytosol] + H+ [cytosol] + Pi [cytosol] + 3alpha,7alpha-dihydroxy-5beta-cholestanate [extracellular]
   Genes: ABCC3
   Evidence: PMID 19498215

1480. Transport of 3Alpha, 7Alpha, 12Alpha-Trihydroxy-5Beta-Cholestanoate, Active Transport
   3alpha,7alpha,12alpha-trihydroxy-5beta-cholestanate [cytosol] + ATP [cytosol] + H2O [cytosol] -> ADP [cytosol] + H+ [cytosol] + Pi [cytosol] + 3alpha,7alpha,12alpha-trihydroxy-5beta-cholestanate [extracellular]
   Genes: ABCC3
   Evidence: PMID 19498215

1481. Transport of 5Beta-Cholestane-3Alpha, 7Alpha, 26-Triol, Active Transport
   5beta-cholestane-3alpha,7alpha,26-triol [cytosol] + ATP [cytosol] + H2O [cytosol] -> ADP [cytosol] + H+ [cytosol] + Pi [cytosol] + 5beta-cholestane-3alpha,7alpha,26-triol [extracellular]
   Genes: ABCC3
   Evidence: PMID 19498215

1482. Transport of 7Alpha-Hydroxycholest-4-En-3-One, Active Transport
   7alpha-hydroxycholest-4-en-3-one [cytosol] + ATP [cytosol] + H2O [cytosol] -> ADP [cytosol] + H+ [cytosol] + Pi [cytosol] + 7alpha-hydroxycholest-4-en-3-one [extracellular]
   Genes: ABCC3
   Evidence: PMID 19498215

1483. Transport of 7Alpha, 12Alpha-Dihydroxycholest-4-En-3-One, Active Transport
   7alpha,12alpha-dihydroxycholest-4-en-3-one [cytosol] + ATP [cytosol] + H2O [cytosol] -> ADP [cytosol] + H+ [cytosol] + Pi [cytosol] + 7alpha,12alpha-dihydroxycholest-4-en-3-one [extracellular]
   Genes: ABCC3
   Evidence: PMID 19498215

1484. Transport of 7-Ketolithocholate, Active Transport
   ATP [cytosol] + H2O [cytosol] + 7-Ketolithocholate [cytosol] -> ADP [cytosol] + H+ [cytosol] + Pi [cytosol] + 7-Ketolithocholate [extracellular]
   Genes: ABCC3
   Evidence: PMID 19498215

1485. Transport of Phenylpyruvate via Proton Symport
   H+ [extracellular] + phenylpyruvate [extracellular] <-> H+ [cytosol] + phenylpyruvate [cytosol]
   Genes: SLC16A7 or SLC16A3
   Evidence: PMID 4418160

1486. Transport of Phenylpyruvate via Proton Symport, Mitochondrial
   H+ [mitochondria] + phenylpyruvate [mitochondria] <-> H+ [cytosol] + phenylpyruvate [cytosol]
   Genes: MPC1 and MPC2
   Evidence: PMID 22883228, 25748677

1487. 1-Alkyl 2-Acylglycerol 3-Phosphocholine Transport, EC 3.6.3.44, 3.6.3.1
   1-alkyl-2-lysoglycerol-3-phosphocholine [cytosol] + ATP [cytosol] + H2O [cytosol] -> 1-alkyl-2-lysoglycerol-3-phosphocholine [extracellular] + ADP [cytosol] + H+ [cytosol] + Pi [cytosol]
   Genes: ATP8B1 or ATP8B2 or ABCA1 or ATP10A
   Evidence: PMID 9070263, 11355874, 25947375

1488. Transport of 15-Hydroxy- (8Z, 11Z, 13E)-Eicosatrienoate, Active
   ATP [cytosol] + H2O [cytosol] + 15(S)-HETrE [extracellular] -> 15(S)-HETrE [cytosol] + ADP [cytosol] + H+ [cytosol] + Pi [cytosol]
   Genes: SLC27A5 or SLC27A1 or SLC27A3 or SLC27A4
   Evidence: PMID 16868315, 17901542, 17495600

1489. Transport of 1-Alkyl 2-Acteylglycerol 3-Phosphocholine, EC 3.6.3.44, 3.6.3.1
   2-acetyl-1-alkyl-sn-glycero-3-phosphocholine [cytosol] + ATP [cytosol] + H2O [cytosol] -> 2-acetyl-1-alkyl-sn-glycero-3-phosphocholine [extracellular] + ADP [cytosol] + H+ [cytosol] + Pi [cytosol]
   Genes: ATP8B1 or ATP8B2 or ABCA1 or ATP10A
   Evidence: PMID 9070263, 11355874, 25947375

1490. Extracellular Transport of Digalactosylceramidesulfate, Active Transport, EC 3.6.3.44
   ATP [cytosol] + digalactosylceramidesulfate [cytosol] + H2O [cytosol] -> ADP [cytosol] + digalactosylceramidesulfate [extracellular] + H+ [cytosol] + Pi [cytosol]
   Genes: ABCC1

1491. Extracellular Transport of Sphingomyeline, Active Transport, EC 3.6.3.44
   ATP [cytosol] + H2O [cytosol] + SM pool [cytosol] -> ADP [cytosol] + H+ [cytosol] + Pi [cytosol] + SM pool [extracellular]
   Genes: ABCC1

1492. Transport by Monocarboxylate Transporter-2 into Extracellular Space
   H+ [extracellular] + 2-oxobutyrate [extracellular] <-> 2-oxobutyrate [cytosol] + H+ [cytosol]
   Genes: SLC16A7
   Evidence: PMID 9786900

1493. HMR_5348
   2-oxobutyrate [cytosol] + H+ [cytosol] -> 2-oxobutyrate [mitochondria] + H+ [mitochondria]
   Genes: SLC16A7 or SLC16A3 or SLC16A4 or SLC16A5
   Evidence: PMID 12107270, 12739169, 12829793, 17245649, 18375207, 8476015, 8557697, 9786900

1494. HMR_5349
   2-oxobutyrate [mitochondria] + H+ [inner mitochondria] -> 2-oxobutyrate [cytosol] + H+ [mitochondria]
   Genes: SLC16A7 or SLC16A3 or SLC16A4 or SLC16A5
   Evidence: PMID 17603022, 6240978, 7876265

1495. Transport by ABCg2 into Extracellular Space, EC 3.6.3.44
   ATP [cytosol] + H2O [cytosol] + protoporphyrin [cytosol] -> ADP [cytosol] + H+ [cytosol] + Pi [cytosol] + protoporphyrin [extracellular]
   Genes: ABCG2
   Evidence: PMID 20705604

1496. Tyraminium Proton Symport, Cytosol, EC 3.6.3.44
   H+ [cytosol] + tyramine [cytosol] <-> H+ [extracellular] + tyramine [extracellular]
   Genes: SLC29A4
   Evidence: PMID 16099839

1497. Tyraminium Transport, Cytosol, EC 3.6.3.44
   tyramine [cytosol] <-> tyramine [extracellular]
   Genes: SLC22A3
   Evidence: PMID 16722235

1498. Tryptaminium Transport, Cytosol
   H+ [cytosol] + tryptamine [cytosol] <-> H+ [extracellular] + tryptamine [extracellular]
   Genes: SLC29A4
   Evidence: PMID 16099839, 22396231

1499. Transport by Pmat Transporter into Extracellular Space, EC 3.6.3.44
   H+ [cytosol] + N-methylsalsolinol [cytosol] <-> H+ [extracellular] + N-methylsalsolinol [extracellular]
   Genes: SLC29A4
   Evidence: PMID 26376205

1500. Transport in via Sodium Symport into Extracellular Space
   Na+ [extracellular] + selenomethionine [extracellular] -> Na+ [cytosol] + selenomethionine [cytosol]
   Genes: SLC38A1 or SLC38A2 or SLC22A5 or SLC6A14
   Evidence: PMID 2723818

1501. Transport (ATP-Dependent) into Extracellular Space
   5(S)-HEPE [cytosol] + ATP [cytosol] + H2O [cytosol] -> ADP [cytosol] + H+ [cytosol] + Pi [cytosol] + 5(S)-HEPE [extracellular]
   Genes: ABCC1 or ABCC4
   Evidence: PMID 18353444, 23945567

1502. Transport (ATP-Dependent) into Extracellular Space, EC 3.6.3.44
   5,15-DiHETE [cytosol] + ATP [cytosol] + H2O [cytosol] -> ADP [cytosol] + H+ [cytosol] + Pi [cytosol] + 5,15-DiHETE [extracellular]
   Genes: ABCC1 or ABCC4
   Evidence: PMID 18353444, 23945567

1503. Transport (ATP-Dependent) into Extracellular Space
   15-deoxy-prostaglandin J2 [cytosol] + ATP [cytosol] + H2O [cytosol] -> ADP [cytosol] + H+ [cytosol] + Pi [cytosol] + 15-deoxy-prostaglandin J2 [extracellular]
   Genes: ABCC1 or ABCC4
   Evidence: PMID 12835412, 18353444

1504. Transport (ATP-Dependent) into Extracellular Space, EC 3.6.3.44
   11-dehydro-thromboxane B2 [cytosol] + ATP [cytosol] + H2O [cytosol] -> ADP [cytosol] + H+ [cytosol] + Pi [cytosol] + 11-dehydro-thromboxane B2 [extracellular]
   Genes: ABCC1 or ABCC4
   Evidence: PMID 12835412, 18353444

1505. Transport by Ent1/Ent2 into Extracellular Space
   quinonoid dihydrobiopterin [extracellular] <-> quinonoid dihydrobiopterin [cytosol]
   Genes: SLC29A1 or SLC29A2
   Evidence: PMID 20956085

1506. Export Mediated by ATP Binding Cassette (ABC) Transporters, EC 3.6.3.44
   ATP [cytosol] + H2O [cytosol] + sphingosine-1-phosphate [cytosol] -> ADP [cytosol] + H+ [cytosol] + Pi [cytosol] + sphingosine-1-phosphate [extracellular]
   Genes: ABCC1 or ABCA1